Model Exported from COBRA Toolbox (Ampholyt/ppa-yli-comparison): tRNA charging
Organism: an organism or community that the file does not name
55 reactions.

- ATP + L-Alanine + tRNA(Ala) → Diphosphate + AMP + L-Alanyl-tRNA(Ala) in the mitochondrion. Alanyl-tRNA synthetase, no gene assigned.
- ATP + L-Cysteine + tRNA(Cys) → Diphosphate + AMP + L-Cysteinyl-tRNA(Cys) in the mitochondrion. Cysteinyl-tRNA synthetase, no gene assigned.
- H2O + L-Glutamine + ATP + L-Glutamyl-tRNA(Gln) → H+ + Phosphate + L-Glutamate + ADP + L-Glutaminyl-tRNA(Gln) in the cytoplasm. glutamyl-tRNA(Gln) amidotransferase (EC 6.3.5.7), no gene assigned.
- L-Glutamate + ATP + tRNA (Glu) → Diphosphate + AMP + L-Glutamyl-tRNA(Glu) in the cytoplasm. Glutamyl-tRNA synthetase (EC 6.1.1, 6.1.1.17, 6.1.1.24), no gene assigned.
- H2O + ATP + L-Glutamine + L-Glutamyl-tRNA(Gln) → H+ + Phosphate + ADP + L-Glutamate + L-Glutaminyl-tRNA(Gln) in the mitochondrion. glutamyl-tRNA(Gln) amidotransferase, no gene assigned.
- ATP + L-Glutamate + tRNA (Glu) → Diphosphate + AMP + L-Glutamyl-tRNA(Glu) in the mitochondrion. glutamyl-tRNA synthetase, mitochondrial (EC 6.1.1, 6.1.1.17, 6.1.1.24), no gene assigned.
- ATP + L-Glutamine + tRNA(Gln) → Diphosphate + AMP + L-Glutaminyl-tRNA(Gln) in the mitochondrion. Glutaminyl-tRNA synthetase, no gene assigned.
- ATP + Glycine + tRNA(Gly) → Diphosphate + AMP + Glycyl-tRNA(Gly) in the mitochondrion. Glycyl-tRNA synthetase, no gene assigned.
- ATP + L-Proline + tRNA(Pro) → Diphosphate + AMP + L-Prolyl-tRNA(Pro) in the mitochondrion. Prolyl-tRNA synthetase, no gene assigned.
- ATP + L-Serine + tRNA(Ser) → Diphosphate + AMP + L-Seryl-tRNA(Ser) in the mitochondrion. Seryl-tRNA synthetase, no gene assigned.
- tRNA(Ala) + S-Adenosyl-L-methionine ⇌ S-Adenosyl-L-homocysteine + tRNA containing N2-methylguanine in the mitochondrion. S-Adenosyl-L-methionine:tRNA guanine N2-methyltransferase, no gene assigned.
- S-Adenosyl-L-methionine + tRNA guanine ⇌ S-Adenosyl-L-homocysteine + tRNA containing N2-methylguanine in the mitochondrion. S-Adenosyl-L-methionine:tRNA guanine N2-methyltransferase, no gene assigned.
- S-Adenosyl-L-methionine + tRNA guanine ⇌ S-Adenosyl-L-homocysteine + tRNA containing N2-methylguanine in the cytoplasm. S-Adenosyl-L-methionine:tRNA guanine N2-methyltransferase, no gene assigned.
- Dimethylallyl diphosphate + tRNA → Diphosphate + tRNA containing 6-isopentenyladenosine in the cytoplasm. delta2-isopentenyl-diphosphate:tRNA isopentenyltransferase, no gene assigned.
- tRNA ⇌ tRNAP in the mitochondrion. tRNA-uridine uracilmutase, no gene assigned.
- tRNA uridine ⇌ tRNA pseudouridine in the cytoplasm. tRNA-uridine uracilmutase, no gene assigned.
- tRNA uridine ⇌ tRNA pseudouridine in the mitochondrion. tRNA-uridine uracilmutase, no gene assigned.
- H2O + L-Glutamine + ATP + L-Aspartyl-tRNA(Asn) → Phosphate + L-Glutamate + ADP + L-Asparaginyl-tRNA(Asn) in the cytoplasm. Asp-tRNA(Asn):L-glutamine amido-ligase (ADP-forming), no gene assigned.
- H2O + ATP + L-Glutamine + L-Aspartyl-tRNA(Asn) → Phosphate + ADP + L-Glutamate + L-Asparaginyl-tRNA(Asn) in the mitochondrion. Asp-tRNA(Asn):L-glutamine amido-ligase (ADP-forming), no gene assigned.
- ATP + L-Serine + tRNA(Sec) → Diphosphate + AMP + L-Seryl-tRNA(Sec) in the cytoplasm. L-serine:tRNASec ligase (AMP-forming), no gene assigned.
- ATP + L-Serine + tRNA(Sec) → Diphosphate + AMP + L-Seryl-tRNA(Sec) in the mitochondrion. L-serine:tRNASec ligase (AMP-forming), no gene assigned.
- ATP + L-Alanine + tRNA(Ala) → Diphosphate + AMP + L-Alanyl-tRNA(Ala) in the cytoplasm. Alanyl-tRNA synthetase (EC 6.1.1.7), no gene assigned.
- ATP + L-Arginine + tRNA(Arg) → Diphosphate + AMP + L-Arginyl-tRNA(Arg) in the mitochondrion. Arginyl-tRNA synthetase, mitochondrial (EC 6.1.1.19), no gene assigned.
- ATP + L-Asparagine + tRNA(Asn) → Diphosphate + AMP + L-Asparaginyl-tRNA(Asn) in the cytoplasm. Asparaginyl-tRNA synthetase (EC 6.1.1.22), no gene assigned.
- ATP + L-Asparagine + tRNA(Asn) → Diphosphate + AMP + L-Asparaginyl-tRNA(Asn) in the mitochondrion. asparaginyl-tRNA synthetase, miotchondrial (EC 6.1.1.22), no gene assigned.
- ATP + L-Aspartate + tRNA(Asp) → Diphosphate + AMP + L-Aspartyl-tRNA(Asp) in the cytoplasm. Aspartyl-tRNA synthetase (EC 6.1.1.12, 6.1.1.23), no gene assigned.
- ATP + L-Aspartate + tRNA(Asp) → Diphosphate + AMP + L-Aspartyl-tRNA(Asp) in the mitochondrion. Aspartyl-tRNA synthetase, mitochondrial (EC 6.1.1.12, 6.1.1.23), no gene assigned.
- ATP + L-Cysteine + tRNA(Cys) → Diphosphate + AMP + L-Cysteinyl-tRNA(Cys) in the cytoplasm. Cysteinyl-tRNA synthetase (EC 6.1.1.15, 6.1.1.16), no gene assigned.
- L-Glutamine + ATP + tRNA(Gln) → Diphosphate + AMP + L-Glutaminyl-tRNA(Gln) in the cytoplasm. Glutaminyl-tRNA synthetase (EC 6.1.1.18), no gene assigned.
- ATP + Glycine + tRNA(Gly) → Diphosphate + AMP + Glycyl-tRNA(Gly) in the cytoplasm. Glycyl-tRNA synthetase (EC 6.1.1.14), no gene assigned.
- ATP + L-Histidine + tRNA(His) → Diphosphate + AMP + L-Histidyl-tRNA(His) in the cytoplasm. Histidyl-tRNA synthetase (EC 6.1.1.21), no gene assigned.
- ATP + L-Histidine + tRNA(His) → Diphosphate + AMP + L-Histidyl-tRNA(His) in the mitochondrion. histidyl-tRNA synthetase, mitochondrial (EC 6.1.1.21), no gene assigned.
- ATP + L-Isoleucine + tRNA(Ile) → Diphosphate + AMP + L-Isoleucyl-tRNA(Ile) in the cytoplasm. Isoleucyl-tRNA synthetase (EC 6.1.1.5), no gene assigned.
- ATP + L-Isoleucine + tRNA(Ile) → Diphosphate + AMP + L-Isoleucyl-tRNA(Ile) in the mitochondrion. isoleucyl-tRNA synthetase, mitochondrial (EC 6.1.1.5), no gene assigned.
- ATP + L-Leucine + tRNA(Leu) → Diphosphate + AMP + L-Leucyl-tRNA(Leu) in the cytoplasm. Leucyl-tRNA synthetase (EC 6.1.1.4), no gene assigned.
- ATP + L-Leucine + tRNA(Leu) → Diphosphate + AMP + L-Leucyl-tRNA(Leu) in the mitochondrion. leucyl-tRNA synthetase, mitochondrial (EC 6.1.1.4), no gene assigned.
- ATP + L-Lysine + tRNA(Lys) → Diphosphate + AMP + L-Lysine-tRNA (Lys) in the cytoplasm. Lysyl-tRNA synthetase (EC 6.1.1.6), no gene assigned.
- ATP + L-Lysine + tRNA(Lys) → Diphosphate + AMP + L-Lysine-tRNA (Lys) in the mitochondrion. Lysyl-tRNA synthetase, mitochondrial (EC 6.1.1.6), no gene assigned.
- ATP + L-Methionine + tRNA(Met) → Diphosphate + AMP + L-Methionyl-tRNA (Met) in the cytoplasm. Methionyl-tRNA synthetase (EC 6.1.1.10), no gene assigned.
- ATP + L-Methionine + tRNA(Met) → Diphosphate + AMP + L-Methionyl-tRNA (Met) in the mitochondrion. methionyl-tRNA synthetase, mitochondrial (EC 6.1.1.10), no gene assigned.
- 10-Formyltetrahydrofolate + L-Methionyl-tRNA (Met) → H+ + Tetrahydrofolate + N-Formylmethionyl-tRNA in the mitochondrion. Methionyl-tRNA formyltransferase, mitochondrial (EC 2.1.2.9), no gene assigned.
- ATP + L-Phenylalanine + tRNA(Phe) → Diphosphate + AMP + L-Phenylalanyl-tRNA(Phe) in the cytoplasm. Phenylalanyl-tRNA synthetase (EC 6.1.1.20), no gene assigned.
- ATP + L-Phenylalanine + tRNA(Phe) → Diphosphate + AMP + L-Phenylalanyl-tRNA(Phe) in the mitochondrion. phenylalanyl-tRNA synthetase, mitochondrial (EC 6.1.1.20), no gene assigned.
- ATP + L-Proline + tRNA(Pro) → Diphosphate + AMP + L-Prolyl-tRNA(Pro) in the cytoplasm. Prolyl-tRNA synthetase (EC 6.1.1.15), no gene assigned.
- ATP + L-Serine + tRNA(Ser) → Diphosphate + AMP + L-Seryl-tRNA(Ser) in the cytoplasm. Seryl-tRNA synthetase (EC 6.1.1.11), no gene assigned.
- ATP + L-Threonine + tRNA(Thr) → Diphosphate + AMP + L-Threonyl-tRNA(Thr) in the cytoplasm. Threonyl-tRNA synthetase (EC 6.1.1.3), no gene assigned.
- ATP + L-Threonine + tRNA(Thr) → Diphosphate + AMP + L-Threonyl-tRNA(Thr) in the mitochondrion. threonyl-tRNA synthetase, mitochondrial (EC 6.1.1.3), no gene assigned.
- ATP + L-Tryptophan + tRNA(Trp) → Diphosphate + AMP + L-Tryptophanyl-tRNA(Trp) in the cytoplasm. Tryptophanyl-tRNA synthetase (EC 6.1.1.2), no gene assigned.
- ATP + L-Tryptophan + tRNA(Trp) → Diphosphate + AMP + L-Tryptophanyl-tRNA(Trp) in the mitochondrion. Tryptophanyl-tRNA synthetase, mitochondrial (EC 6.1.1.2), no gene assigned.
- ATP + L-Tyrosine + tRNA(Tyr) → Diphosphate + AMP + L-Tyrosyl-tRNA(Tyr) in the cytoplasm. tyrosyl-tRNA synthetase (EC 6.1.1.1), no gene assigned.
- ATP + L-Tyrosine + tRNA(Tyr) → Diphosphate + AMP + L-Tyrosyl-tRNA(Tyr) in the mitochondrion. tyrosyl-tRNA synthetase, mitochondrial (EC 6.1.1.1), no gene assigned.
- ATP + L-Valine + tRNA(Val) → Diphosphate + AMP + L-Valyl-tRNA(Val) in the cytoplasm. Valyl-tRNA synthetase (EC 6.1.1.9), no gene assigned.
- ATP + L-Valine + tRNA(Val) → Diphosphate + AMP + L-Valyl-tRNA(Val) in the mitochondrion. valyl-tRNA synthetase, mitochondrial (EC 6.1.1.9), no gene assigned.
- L-Arginyl-tRNA(Arg) + Protein → tRNA(Arg) + L-Arginyl-protein in the cytoplasm. L-Arginyl-tRNA:protein arginyltransferase, no gene assigned.
- ATP + L-Arginine + tRNA(Arg) → Diphosphate + AMP + L-Arginyl-tRNA(Arg) in the cytoplasm. Arginyl-tRNA synthetase (EC 6.1.1.19), no gene assigned.